Glycerolipid metabolism in Chlamydomonas reinhardtii (part 2 of 4)
Subsystem of iCre1355_auto (FarukEfe/McMasterU-iGEM-2025-Modelling), a genome-scale metabolic model of Chlamydomonas reinhardtii. It holds 348 reactions and 65 genes.

87. triacylglycerol acylhydrolase (18:1(11Z)/18:1(9Z)/18:0) (TAGAH18111Z1819Z180)
   Triacylglycerol (18:1(11Z)/18:1(9Z)/18:0) + H2O -> 1,2-Diacyl-sn-glycerol (1-(11Z)-octadecenoyl,2-(9Z)-octadecenoyl, 18:1(11Z)/18:1(9Z)) + octadecanoate (n-C18:0) + H+  (cytosol)
   Genes: Cre01.g002400.t1.1 or Cre03.g144524.t1.1 or Cre14.g611552.t1.1 or Cre14.g615550.t1.1 or Cre09.g391986.t1.1 or Cre03.g193500.t1.2 or Cre05.g234801.t1.1 or Cre06.g275150.t1.2 or Cre07.g325150.t1.1 or Cre12.g541352.t1.1 or Cre12.g541352.t2.1 or Cre12.g498750.t1.1 or Cre17.g698600.t1.1 or Cre17.g699100.t1.1 or Cre07.g322900.t1.1

88. acyl-CoA: diacylglycerol acyltransferase (18:1(11Z)) (ACOADAGAT18111Z1819Z18111Z)
   1,2-Diacyl-sn-glycerol (1-(11Z)-octadecenoyl,2-(9Z)-octadecenoyl, 18:1(11Z)/18:1(9Z)) + (11Z)-octadecenoyl-coa -> Triacylglycerol (18:1(11Z)/18:1(9Z)/18:1(11Z)) + CoA  (cytosol)
   Genes: Cre01.g045903.t1.1 or Cre12.g557750.t1.1 or Cre03.g205050.t1.2 or Cre09.g386912.t1.1 or Cre06.g299050.t1.2 or Cre02.g079050.t1.1

89. triacylglycerol acylhydrolase (18:1(11Z)/18:1(9Z)/18:1(11Z)) (TAGAH18111Z1819Z18111Z)
   Triacylglycerol (18:1(11Z)/18:1(9Z)/18:1(11Z)) + H2O -> 1,2-Diacyl-sn-glycerol (1-(11Z)-octadecenoyl,2-(9Z)-octadecenoyl, 18:1(11Z)/18:1(9Z)) + octadecenoate (18:1(11Z)) + H+  (cytosol)
   Genes: Cre01.g002400.t1.1 or Cre03.g144524.t1.1 or Cre14.g611552.t1.1 or Cre14.g615550.t1.1 or Cre09.g391986.t1.1 or Cre03.g193500.t1.2 or Cre05.g234801.t1.1 or Cre06.g275150.t1.2 or Cre07.g325150.t1.1 or Cre12.g541352.t1.1 or Cre12.g541352.t2.1 or Cre12.g498750.t1.1 or Cre17.g698600.t1.1 or Cre17.g699100.t1.1 or Cre07.g322900.t1.1

90. acyl-CoA: diacylglycerol acyltransferase (18:1(9Z)) (ACOADAGAT18111Z1819Z1819Z)
   1,2-Diacyl-sn-glycerol (1-(11Z)-octadecenoyl,2-(9Z)-octadecenoyl, 18:1(11Z)/18:1(9Z)) + (9Z)-octadecenoyl-coa -> Triacylglycerol (18:1(11Z)/18:1(9Z)/18:1(9Z)) + CoA  (cytosol)
   Genes: Cre01.g045903.t1.1 or Cre12.g557750.t1.1 or Cre03.g205050.t1.2 or Cre09.g386912.t1.1 or Cre06.g299050.t1.2 or Cre02.g079050.t1.1

91. triacylglycerol acylhydrolase (18:1(11Z)/18:1(9Z)/18:1(9Z)) (TAGAH18111Z1819Z1819Z)
   Triacylglycerol (18:1(11Z)/18:1(9Z)/18:1(9Z)) + H2O -> 1,2-Diacyl-sn-glycerol (1-(11Z)-octadecenoyl,2-(9Z)-octadecenoyl, 18:1(11Z)/18:1(9Z)) + octadecenoate (18:1(9Z)) + H+  (cytosol)
   Genes: Cre01.g002400.t1.1 or Cre03.g144524.t1.1 or Cre14.g611552.t1.1 or Cre14.g615550.t1.1 or Cre09.g391986.t1.1 or Cre03.g193500.t1.2 or Cre05.g234801.t1.1 or Cre06.g275150.t1.2 or Cre07.g325150.t1.1 or Cre12.g541352.t1.1 or Cre12.g541352.t2.1 or Cre12.g498750.t1.1 or Cre17.g698600.t1.1 or Cre17.g699100.t1.1 or Cre07.g322900.t1.1

92. acyl-CoA: diacylglycerol acyltransferase (18:3(5Z,9Z,12Z)) (ACOADAGAT18111Z1819Z1835Z9Z12Z)
   1,2-Diacyl-sn-glycerol (1-(11Z)-octadecenoyl,2-(9Z)-octadecenoyl, 18:1(11Z)/18:1(9Z)) + pinolenyl-coa -> Triacylglycerol (18:1(11Z)/18:1(9Z)/18:3(5Z,9Z,12Z)) + CoA  (cytosol)
   Genes: Cre01.g045903.t1.1 or Cre12.g557750.t1.1 or Cre03.g205050.t1.2 or Cre09.g386912.t1.1 or Cre06.g299050.t1.2 or Cre02.g079050.t1.1

93. triacylglycerol acylhydrolase (18:1(11Z)/18:1(9Z)/18:3(5Z,9Z,12Z)) (TAGAH18111Z1819Z1835Z9Z12Z)
   Triacylglycerol (18:1(11Z)/18:1(9Z)/18:3(5Z,9Z,12Z)) + H2O -> 1,2-Diacyl-sn-glycerol (1-(11Z)-octadecenoyl,2-(9Z)-octadecenoyl, 18:1(11Z)/18:1(9Z)) + pinolenic acid (18:3(5Z,9Z,12Z)) + H+  (cytosol)
   Genes: Cre01.g002400.t1.1 or Cre03.g144524.t1.1 or Cre14.g611552.t1.1 or Cre14.g615550.t1.1 or Cre09.g391986.t1.1 or Cre03.g193500.t1.2 or Cre05.g234801.t1.1 or Cre06.g275150.t1.2 or Cre07.g325150.t1.1 or Cre12.g541352.t1.1 or Cre12.g541352.t2.1 or Cre12.g498750.t1.1 or Cre17.g698600.t1.1 or Cre17.g699100.t1.1 or Cre07.g322900.t1.1

94. acyl-CoA: diacylglycerol acyltransferase (18:4(5Z,9Z,12Z,15Z)) (ACOADAGAT18111Z1819Z1845Z9Z12Z15Z)
   1,2-Diacyl-sn-glycerol (1-(11Z)-octadecenoyl,2-(9Z)-octadecenoyl, 18:1(11Z)/18:1(9Z)) + coniferonyl-coa -> Triacylglycerol (18:1(11Z)/18:1(9Z)/18:4(5Z,9Z,12Z,15Z)) + CoA  (cytosol)
   Genes: Cre01.g045903.t1.1 or Cre12.g557750.t1.1 or Cre03.g205050.t1.2 or Cre09.g386912.t1.1 or Cre06.g299050.t1.2 or Cre02.g079050.t1.1

95. triacylglycerol acylhydrolase (18:1(11Z)/18:1(9Z)/18:4(5Z,9Z,12Z,15Z)) (TAGAH18111Z1819Z1845Z9Z12Z15Z)
   Triacylglycerol (18:1(11Z)/18:1(9Z)/18:4(5Z,9Z,12Z,15Z)) + H2O -> 1,2-Diacyl-sn-glycerol (1-(11Z)-octadecenoyl,2-(9Z)-octadecenoyl, 18:1(11Z)/18:1(9Z)) + coniferonic acid (18:4(5Z,9Z,12Z,15Z))  (cytosol)
   Genes: Cre01.g002400.t1.1 or Cre03.g144524.t1.1 or Cre14.g611552.t1.1 or Cre14.g615550.t1.1 or Cre09.g391986.t1.1 or Cre03.g193500.t1.2 or Cre05.g234801.t1.1 or Cre06.g275150.t1.2 or Cre07.g325150.t1.1 or Cre12.g541352.t1.1 or Cre12.g541352.t2.1 or Cre12.g498750.t1.1 or Cre17.g698600.t1.1 or Cre17.g699100.t1.1 or Cre07.g322900.t1.1

96. betaine lipid synthase (3-amino-3-carboxypropyltransferase) (18:1(11Z)/18:1(9Z)) (ACPT18111Z1819Z)
   1,2-Diacyl-sn-glycerol (1-(11Z)-octadecenoyl,2-(9Z)-octadecenoyl, 18:1(11Z)/18:1(9Z)) + S-Adenosyl-L-methionine -> diacylglycerolhomoserine (18:1(11Z)/18:1(9Z)) + 5-Methylthioadenosine + H+  (cytosol)
   Genes: Cre07.g324200.t1.2

97. betaine lipid synthase (trimethylase) (18:1(11Z)/18:1(9Z)) (TM18111Z1819Z)
   diacylglycerolhomoserine (18:1(11Z)/18:1(9Z)) + 3 S-Adenosyl-L-methionine -> diacylglyceryl-N,N,N-trimethylhomoserine (18:1(11Z)/18:1(9Z)) + 3 S-Adenosyl-L-homocysteine + 3 H+  (cytosol)
   Genes: Cre07.g324200.t1.2

98. oleate desaturase (18:1(11Z)/18:2(9Z,12Z)) (DGTS) (DGTSDS18111Z1829Z12Z)
   diacylglyceryl-N,N,N-trimethylhomoserine (18:1(11Z)/18:1(9Z)) + O2 + 2 NADH -> diacylglyceryl-N,N,N-trimethylhomoserine (18:1(11Z)/18:2(9Z,12Z)) + 2 H2O + 2 NAD+  (cytosol)
   Genes: Cre13.g590500.t1.1 or Cre17.g711150.t1.2 or Cre06.g288650.t1.2

99. delta5 desaturase (18:1(11Z)/18:3(5Z,9Z,12Z)) (DGTS) (DGTSD5DS18111Z1835Z9Z12Z)
   diacylglyceryl-N,N,N-trimethylhomoserine (18:1(11Z)/18:2(9Z,12Z)) + O2 + 2 NADH -> diacylglyceryl-N,N,N-trimethylhomoserine (18:1(11Z)/18:3(5Z,9Z,12Z)) + 2 H2O + 2 NAD+  (cytosol)
   Genes: Cre10.g453600.t1.2 or Cre10.g453600.t2.1 or Cre13.g590500.t1.1 or Cre17.g711150.t1.2 or Cre06.g288650.t1.2

100. linoleate desaturase (18:1(11Z)/18:4(5Z,9Z,12Z,15Z)) (DGTS) (DGTSDS18111Z1845Z9Z12Z15Z)
   diacylglyceryl-N,N,N-trimethylhomoserine (18:1(11Z)/18:3(5Z,9Z,12Z)) + O2 + 2 NADH -> diacylglyceryl-N,N,N-trimethylhomoserine (18:1(11Z)/18:4(5Z,9Z,12Z,15Z)) + 2 H2O + 2 NAD+  (cytosol)
   Genes: Cre01.g037600.t1.1 or Cre01.g037650.t1.2 or Cre01.g037700.t1.2 or Cre13.g590500.t1.1 or Cre17.g711150.t1.2 or Cre06.g288650.t1.2

101. 1,2-diacyl-sn-glycerol acylhydrolase (18:1(11Z)/18:1(9Z)) (DAGAH18111Z1819Z)
   1,2-Diacyl-sn-glycerol (1-(11Z)-octadecenoyl,2-(9Z)-octadecenoyl, 18:1(11Z)/18:1(9Z)) + H2O -> 1-monoacylglycerol (18:1(11Z)) + octadecenoate (18:1(9Z)) + H+  (cytosol)
   Genes: Cre01.g002400.t1.1 or Cre03.g144524.t1.1 or Cre14.g611552.t1.1 or Cre14.g615550.t1.1 or Cre09.g391986.t1.1 or Cre03.g193500.t1.2 or Cre05.g234801.t1.1 or Cre06.g275150.t1.2 or Cre07.g325150.t1.1 or Cre12.g541352.t1.1 or Cre12.g541352.t2.1 or Cre12.g498750.t1.1 or Cre17.g698600.t1.1 or Cre17.g699100.t1.1 or Cre07.g322900.t1.1

102. diacylglycerol kinase (18:1(11Z)/18:1(9Z)) (DAGK18111Z1819Z)
   ATP + 1,2-Diacyl-sn-glycerol (1-(11Z)-octadecenoyl,2-(9Z)-octadecenoyl, 18:1(11Z)/18:1(9Z)) -> ADP + 1-(11Z)-octadecenoyl,2-(9Z)-octadecenoyl-sn-glycerol 3-phosphate + H+  (cytosol)
   Genes: Cre07.g312400.t1.1 or Cre07.g325550.t1.1

103. phospholipid: diacylglycerol acyltransferase (18:1(9Z)) (PLDAGAT16018111Z1819Z3)
   1-(11Z)-octadecenoyl,2-(9Z)-octadecenoyl-sn-glycerol 3-phosphate + 1,2-Diacyl-sn-glycerol (1-hexadecanoyl,2-(11Z)-octadecenoyl, 16:0/18:1(11Z)) -> 1-octadec-11-enoyl-sn-glycerol 3-phosphate + Triacylglycerol (16:0/18:1(11Z)/18:1(9Z))  (cytosol)
   Genes: Cre02.g106400.t1.1

104. phospholipid: diacylglycerol acyltransferase (18:1(9Z)) (PLDAGAT1601819Z1819Z3)
   1-(11Z)-octadecenoyl,2-(9Z)-octadecenoyl-sn-glycerol 3-phosphate + 1,2-Diacyl-sn-glycerol (1-hexadecanoyl,2-(9Z)-octadecenoyl, 16:0/18:1(9Z)) -> 1-octadec-11-enoyl-sn-glycerol 3-phosphate + Triacylglycerol (16:0/18:1(9Z)/18:1(9Z))  (cytosol)
   Genes: Cre02.g106400.t1.1

105. phospholipid: diacylglycerol acyltransferase (18:1(9Z)) (PLDAGAT1801819Z1819Z3)
   1-(11Z)-octadecenoyl,2-(9Z)-octadecenoyl-sn-glycerol 3-phosphate + 1,2-Diacyl-sn-glycerol (1-octadecanoyl,2-(9Z)-octadecenoyl, 18:0/18:1(9Z)) -> 1-octadec-11-enoyl-sn-glycerol 3-phosphate + Triacylglycerol (18:0/18:1(9Z)/18:1(9Z))  (cytosol)
   Genes: Cre02.g106400.t1.1

106. phospholipid: diacylglycerol acyltransferase (18:1(9Z)) (PLDAGAT18111Z18111Z1819Z3)
   1-(11Z)-octadecenoyl,2-(9Z)-octadecenoyl-sn-glycerol 3-phosphate + 1,2-Diacyl-sn-glycerol (1,2-di-(11Z)-octadecenoyl, 18:1(11Z)/18:1(11Z)) -> 1-octadec-11-enoyl-sn-glycerol 3-phosphate + Triacylglycerol (18:1(11Z)/18:1(11Z)/18:1(9Z))  (cytosol)
   Genes: Cre02.g106400.t1.1

107. phospholipid: diacylglycerol acyltransferase (18:1(9Z)) (PLDAGAT18111Z1819Z1819Z3)
   1-(11Z)-octadecenoyl,2-(9Z)-octadecenoyl-sn-glycerol 3-phosphate + 1,2-Diacyl-sn-glycerol (1-(11Z)-octadecenoyl,2-(9Z)-octadecenoyl, 18:1(11Z)/18:1(9Z)) -> 1-octadec-11-enoyl-sn-glycerol 3-phosphate + Triacylglycerol (18:1(11Z)/18:1(9Z)/18:1(9Z))  (cytosol)
   Genes: Cre02.g106400.t1.1

108. phospholipid: diacylglycerol acyltransferase (18:1(9Z)) (PLDAGAT1819Z18111Z1819Z3)
   1-(11Z)-octadecenoyl,2-(9Z)-octadecenoyl-sn-glycerol 3-phosphate + 1,2-Diacyl-sn-glycerol (1-(9Z)-octadecenoyl,2-(11Z)-octadecenoyl, 18:1(9Z)/18:1(11Z)) -> 1-octadec-11-enoyl-sn-glycerol 3-phosphate + Triacylglycerol (18:1(9Z)/18:1(11Z)/18:1(9Z))  (cytosol)
   Genes: Cre02.g106400.t1.1

109. triacylglycerol acylhydrolase (18:1(9Z)/18:1(11Z)/18:1(9Z)) (TAGAH1819Z18111Z1819Z)
   Triacylglycerol (18:1(9Z)/18:1(11Z)/18:1(9Z)) + H2O -> 1,2-Diacyl-sn-glycerol (1-(9Z)-octadecenoyl,2-(11Z)-octadecenoyl, 18:1(9Z)/18:1(11Z)) + octadecenoate (18:1(9Z)) + H+  (cytosol)
   Genes: Cre01.g002400.t1.1 or Cre03.g144524.t1.1 or Cre14.g611552.t1.1 or Cre14.g615550.t1.1 or Cre09.g391986.t1.1 or Cre03.g193500.t1.2 or Cre05.g234801.t1.1 or Cre06.g275150.t1.2 or Cre07.g325150.t1.1 or Cre12.g541352.t1.1 or Cre12.g541352.t2.1 or Cre12.g498750.t1.1 or Cre17.g698600.t1.1 or Cre17.g699100.t1.1 or Cre07.g322900.t1.1

110. acyl-CoA: diacylglycerol acyltransferase (16:0) (ACOADAGAT1819Z18111Z160)
   1,2-Diacyl-sn-glycerol (1-(9Z)-octadecenoyl,2-(11Z)-octadecenoyl, 18:1(9Z)/18:1(11Z)) + Palmitoyl-CoA (n-C16:0CoA) -> Triacylglycerol (18:1(9Z)/18:1(11Z)/16:0) + CoA  (cytosol)
   Genes: Cre01.g045903.t1.1 or Cre12.g557750.t1.1 or Cre03.g205050.t1.2 or Cre09.g386912.t1.1 or Cre06.g299050.t1.2 or Cre02.g079050.t1.1

111. triacylglycerol acylhydrolase (18:1(9Z)/18:1(11Z)/16:0) (TAGAH1819Z18111Z160)
   Triacylglycerol (18:1(9Z)/18:1(11Z)/16:0) + H2O -> 1,2-Diacyl-sn-glycerol (1-(9Z)-octadecenoyl,2-(11Z)-octadecenoyl, 18:1(9Z)/18:1(11Z)) + Hexadecanoate (n-C16:0) + H+  (cytosol)
   Genes: Cre01.g002400.t1.1 or Cre03.g144524.t1.1 or Cre14.g611552.t1.1 or Cre14.g615550.t1.1 or Cre09.g391986.t1.1 or Cre03.g193500.t1.2 or Cre05.g234801.t1.1 or Cre06.g275150.t1.2 or Cre07.g325150.t1.1 or Cre12.g541352.t1.1 or Cre12.g541352.t2.1 or Cre12.g498750.t1.1 or Cre17.g698600.t1.1 or Cre17.g699100.t1.1 or Cre07.g322900.t1.1

112. acyl-CoA: diacylglycerol acyltransferase (18:0) (ACOADAGAT1819Z18111Z180)
   1,2-Diacyl-sn-glycerol (1-(9Z)-octadecenoyl,2-(11Z)-octadecenoyl, 18:1(9Z)/18:1(11Z)) + octadecanoyl-coa -> Triacylglycerol (18:1(9Z)/18:1(11Z)/18:0) + CoA  (cytosol)
   Genes: Cre01.g045903.t1.1 or Cre12.g557750.t1.1 or Cre03.g205050.t1.2 or Cre09.g386912.t1.1 or Cre06.g299050.t1.2 or Cre02.g079050.t1.1

113. triacylglycerol acylhydrolase (18:1(9Z)/18:1(11Z)/18:0) (TAGAH1819Z18111Z180)
   Triacylglycerol (18:1(9Z)/18:1(11Z)/18:0) + H2O -> 1,2-Diacyl-sn-glycerol (1-(9Z)-octadecenoyl,2-(11Z)-octadecenoyl, 18:1(9Z)/18:1(11Z)) + octadecanoate (n-C18:0) + H+  (cytosol)
   Genes: Cre01.g002400.t1.1 or Cre03.g144524.t1.1 or Cre14.g611552.t1.1 or Cre14.g615550.t1.1 or Cre09.g391986.t1.1 or Cre03.g193500.t1.2 or Cre05.g234801.t1.1 or Cre06.g275150.t1.2 or Cre07.g325150.t1.1 or Cre12.g541352.t1.1 or Cre12.g541352.t2.1 or Cre12.g498750.t1.1 or Cre17.g698600.t1.1 or Cre17.g699100.t1.1 or Cre07.g322900.t1.1

114. acyl-CoA: diacylglycerol acyltransferase (18:1(11Z)) (ACOADAGAT1819Z18111Z18111Z)
   1,2-Diacyl-sn-glycerol (1-(9Z)-octadecenoyl,2-(11Z)-octadecenoyl, 18:1(9Z)/18:1(11Z)) + (11Z)-octadecenoyl-coa -> Triacylglycerol (18:1(9Z)/18:1(11Z)/18:1(11Z)) + CoA  (cytosol)
   Genes: Cre01.g045903.t1.1 or Cre12.g557750.t1.1 or Cre03.g205050.t1.2 or Cre09.g386912.t1.1 or Cre06.g299050.t1.2 or Cre02.g079050.t1.1

115. triacylglycerol acylhydrolase (18:1(9Z)/18:1(11Z)/18:1(11Z)) (TAGAH1819Z18111Z18111Z)
   Triacylglycerol (18:1(9Z)/18:1(11Z)/18:1(11Z)) + H2O -> 1,2-Diacyl-sn-glycerol (1-(9Z)-octadecenoyl,2-(11Z)-octadecenoyl, 18:1(9Z)/18:1(11Z)) + octadecenoate (18:1(11Z)) + H+  (cytosol)
   Genes: Cre01.g002400.t1.1 or Cre03.g144524.t1.1 or Cre14.g611552.t1.1 or Cre14.g615550.t1.1 or Cre09.g391986.t1.1 or Cre03.g193500.t1.2 or Cre05.g234801.t1.1 or Cre06.g275150.t1.2 or Cre07.g325150.t1.1 or Cre12.g541352.t1.1 or Cre12.g541352.t2.1 or Cre12.g498750.t1.1 or Cre17.g698600.t1.1 or Cre17.g699100.t1.1 or Cre07.g322900.t1.1

116. acyl-CoA: diacylglycerol acyltransferase (18:1(9Z)) (ACOADAGAT1819Z18111Z1819Z)
   1,2-Diacyl-sn-glycerol (1-(9Z)-octadecenoyl,2-(11Z)-octadecenoyl, 18:1(9Z)/18:1(11Z)) + (9Z)-octadecenoyl-coa -> Triacylglycerol (18:1(9Z)/18:1(11Z)/18:1(9Z)) + CoA  (cytosol)
   Genes: Cre01.g045903.t1.1 or Cre12.g557750.t1.1 or Cre03.g205050.t1.2 or Cre09.g386912.t1.1 or Cre06.g299050.t1.2 or Cre02.g079050.t1.1

117. acyl-CoA: diacylglycerol acyltransferase (18:3(5Z,9Z,12Z)) (ACOADAGAT1819Z18111Z1835Z9Z12Z)
   1,2-Diacyl-sn-glycerol (1-(9Z)-octadecenoyl,2-(11Z)-octadecenoyl, 18:1(9Z)/18:1(11Z)) + pinolenyl-coa -> Triacylglycerol (18:1(9Z)/18:1(11Z)/18:3(5Z,9Z,12Z)) + CoA  (cytosol)
   Genes: Cre01.g045903.t1.1 or Cre12.g557750.t1.1 or Cre03.g205050.t1.2 or Cre09.g386912.t1.1 or Cre06.g299050.t1.2 or Cre02.g079050.t1.1

118. triacylglycerol acylhydrolase (18:1(9Z)/18:1(11Z)/18:3(5Z,9Z,12Z)) (TAGAH1819Z18111Z1835Z9Z12Z)
   Triacylglycerol (18:1(9Z)/18:1(11Z)/18:3(5Z,9Z,12Z)) + H2O -> 1,2-Diacyl-sn-glycerol (1-(9Z)-octadecenoyl,2-(11Z)-octadecenoyl, 18:1(9Z)/18:1(11Z)) + pinolenic acid (18:3(5Z,9Z,12Z)) + H+  (cytosol)
   Genes: Cre01.g002400.t1.1 or Cre03.g144524.t1.1 or Cre14.g611552.t1.1 or Cre14.g615550.t1.1 or Cre09.g391986.t1.1 or Cre03.g193500.t1.2 or Cre05.g234801.t1.1 or Cre06.g275150.t1.2 or Cre07.g325150.t1.1 or Cre12.g541352.t1.1 or Cre12.g541352.t2.1 or Cre12.g498750.t1.1 or Cre17.g698600.t1.1 or Cre17.g699100.t1.1 or Cre07.g322900.t1.1

119. acyl-CoA: diacylglycerol acyltransferase (18:4(5Z,9Z,12Z,15Z)) (ACOADAGAT1819Z18111Z1845Z9Z12Z15Z)
   1,2-Diacyl-sn-glycerol (1-(9Z)-octadecenoyl,2-(11Z)-octadecenoyl, 18:1(9Z)/18:1(11Z)) + coniferonyl-coa -> Triacylglycerol (18:1(9Z)/18:1(11Z)/18:4(5Z,9Z,12Z,15Z)) + CoA  (cytosol)
   Genes: Cre01.g045903.t1.1 or Cre12.g557750.t1.1 or Cre03.g205050.t1.2 or Cre09.g386912.t1.1 or Cre06.g299050.t1.2 or Cre02.g079050.t1.1

120. triacylglycerol acylhydrolase (18:1(9Z)/18:1(11Z)/18:4(5Z,9Z,12Z,15Z)) (TAGAH1819Z18111Z1845Z9Z12Z15Z)
   Triacylglycerol (18:1(9Z)/18:1(11Z)/18:4(5Z,9Z,12Z,15Z)) + H2O -> 1,2-Diacyl-sn-glycerol (1-(9Z)-octadecenoyl,2-(11Z)-octadecenoyl, 18:1(9Z)/18:1(11Z)) + coniferonic acid (18:4(5Z,9Z,12Z,15Z))  (cytosol)
   Genes: Cre01.g002400.t1.1 or Cre03.g144524.t1.1 or Cre14.g611552.t1.1 or Cre14.g615550.t1.1 or Cre09.g391986.t1.1 or Cre03.g193500.t1.2 or Cre05.g234801.t1.1 or Cre06.g275150.t1.2 or Cre07.g325150.t1.1 or Cre12.g541352.t1.1 or Cre12.g541352.t2.1 or Cre12.g498750.t1.1 or Cre17.g698600.t1.1 or Cre17.g699100.t1.1 or Cre07.g322900.t1.1

121. betaine lipid synthase (3-amino-3-carboxypropyltransferase) (18:1(9Z)/18:1(11Z)) (ACPT1819Z18111Z)
   1,2-Diacyl-sn-glycerol (1-(9Z)-octadecenoyl,2-(11Z)-octadecenoyl, 18:1(9Z)/18:1(11Z)) + S-Adenosyl-L-methionine -> diacylglycerolhomoserine (18:1(9Z)/18:1(11Z)) + 5-Methylthioadenosine + H+  (cytosol)
   Genes: Cre07.g324200.t1.2

122. betaine lipid synthase (trimethylase) (18:1(9Z)/18:1(11Z)) (TM1819Z18111Z)
   diacylglycerolhomoserine (18:1(9Z)/18:1(11Z)) + 3 S-Adenosyl-L-methionine -> diacylglyceryl-N,N,N-trimethylhomoserine (18:1(9Z)/18:1(11Z)) + 3 S-Adenosyl-L-homocysteine + 3 H+  (cytosol)
   Genes: Cre07.g324200.t1.2

123. oleate desaturase (18:2(9Z,12Z)/18:1(11Z)) (DGTSDS1829Z12Z18111Z)
   diacylglyceryl-N,N,N-trimethylhomoserine (18:1(9Z)/18:1(11Z)) + O2 + 2 NADH -> diacylglyceryl-N,N,N-trimethylhomoserine (18:2(9Z,12Z)/18:1(11Z)) + 2 H2O + 2 NAD+  (cytosol)
   Genes: Cre13.g590500.t1.1 or Cre17.g711150.t1.2 or Cre06.g288650.t1.2

124. linoleate desaturase (18:3(9Z,12Z,15Z)/18:1(11Z)) (DGTSDS1839Z12Z15Z18111Z)
   diacylglyceryl-N,N,N-trimethylhomoserine (18:2(9Z,12Z)/18:1(11Z)) + O2 + 2 NADH -> diacylglyceryl-N,N,N-trimethylhomoserine (18:3(9Z,12Z,15Z)/18:1(11Z)) + 2 H2O + 2 NAD+  (cytosol)
   Genes: Cre01.g037600.t1.1 or Cre01.g037650.t1.2 or Cre01.g037700.t1.2 or Cre13.g590500.t1.1 or Cre17.g711150.t1.2 or Cre06.g288650.t1.2

125. 1,2-diacyl-sn-glycerol acylhydrolase (18:1(9Z)/18:1(11Z)) (DAGAH1819Z18111Z)
   1,2-Diacyl-sn-glycerol (1-(9Z)-octadecenoyl,2-(11Z)-octadecenoyl, 18:1(9Z)/18:1(11Z)) + H2O -> 1-monoacylglycerol (18:1(9Z)) + octadecenoate (18:1(11Z)) + H+  (cytosol)
   Genes: Cre01.g002400.t1.1 or Cre03.g144524.t1.1 or Cre14.g611552.t1.1 or Cre14.g615550.t1.1 or Cre09.g391986.t1.1 or Cre03.g193500.t1.2 or Cre05.g234801.t1.1 or Cre06.g275150.t1.2 or Cre07.g325150.t1.1 or Cre12.g541352.t1.1 or Cre12.g541352.t2.1 or Cre12.g498750.t1.1 or Cre17.g698600.t1.1 or Cre17.g699100.t1.1 or Cre07.g322900.t1.1

126. 1-acylglycerol acylhydrolase (18:1(9Z)) (MAGAH1819Z)
   1-monoacylglycerol (18:1(9Z)) + H2O -> Glycerol + octadecenoate (18:1(9Z)) + H+  (cytosol)
   Genes: Cre01.g028250.t1.2 or Cre01.g038900.t1.1

127. diacylglycerol kinase (18:1(9Z)/18:1(11Z)) (DAGK1819Z18111Z)
   ATP + 1,2-Diacyl-sn-glycerol (1-(9Z)-octadecenoyl,2-(11Z)-octadecenoyl, 18:1(9Z)/18:1(11Z)) -> ADP + 1-(9Z)-octadecenoyl,2-(11Z)-octadecenoyl-sn-glycerol 3-phosphate + H+  (cytosol)
   Genes: Cre07.g312400.t1.1 or Cre07.g325550.t1.1

128. phosphatidate phosphatase (18:1(9Z)/18:1(11Z)) (PAPA1819Z18111Z)
   1-(9Z)-octadecenoyl,2-(11Z)-octadecenoyl-sn-glycerol 3-phosphate + H2O -> 1,2-Diacyl-sn-glycerol (1-(9Z)-octadecenoyl,2-(11Z)-octadecenoyl, 18:1(9Z)/18:1(11Z)) + Phosphate  (cytosol)

129. phospholipid: diacylglycerol acyltransferase (16:0) (PLDAGAT1819Z18111Z1601)
   1-(11Z)-octadecenoyl,2-hexadecanoyl-sn-glycerol 3-phosphate + 1,2-Diacyl-sn-glycerol (1-(9Z)-octadecenoyl,2-(11Z)-octadecenoyl, 18:1(9Z)/18:1(11Z)) -> 1-octadec-11-enoyl-sn-glycerol 3-phosphate + Triacylglycerol (18:1(9Z)/18:1(11Z)/16:0)  (cytosol)
   Genes: Cre02.g106400.t1.1

130. phospholipid: diacylglycerol acyltransferase (16:0) (PLDAGAT1819Z18111Z1602)
   1-(9Z)-octadecenoyl,2-hexadecanoyl-sn-glycerol 3-phosphate + 1,2-Diacyl-sn-glycerol (1-(9Z)-octadecenoyl,2-(11Z)-octadecenoyl, 18:1(9Z)/18:1(11Z)) -> 1-octadec-9-enoyl-sn-glycerol 3-phosphate + Triacylglycerol (18:1(9Z)/18:1(11Z)/16:0)  (cytosol)
   Genes: Cre02.g106400.t1.1

131. 1-octadec-9-enoyl-sn-glycerol 3-phosphateO-acyltransferase (n-C16:0) (CoA substrate) (AGPATCOA1819Z160)
   1-octadec-9-enoyl-sn-glycerol 3-phosphate + Palmitoyl-CoA (n-C16:0CoA) -> CoA + 1-(9Z)-octadecenoyl,2-hexadecanoyl-sn-glycerol 3-phosphate  (cytosol)
   Genes: Cre09.g398289.t1.1

132. phospholipid: diacylglycerol acyltransferase (16:0) (PLDAGAT16018111Z1602)
   1-(9Z)-octadecenoyl,2-hexadecanoyl-sn-glycerol 3-phosphate + 1,2-Diacyl-sn-glycerol (1-hexadecanoyl,2-(11Z)-octadecenoyl, 16:0/18:1(11Z)) -> 1-octadec-9-enoyl-sn-glycerol 3-phosphate + Triacylglycerol (16:0/18:1(11Z)/16:0)  (cytosol)
   Genes: Cre02.g106400.t1.1

133. 1-octadec-9-enoyl-sn-glycerol 3-phosphateO-acyltransferase ((11Z)-C18:1) (CoA substrate) (AGPATCOA1819Z18111Z)
   1-octadec-9-enoyl-sn-glycerol 3-phosphate + (11Z)-octadecenoyl-coa -> CoA + 1-(9Z)-octadecenoyl,2-(11Z)-octadecenoyl-sn-glycerol 3-phosphate  (cytosol)
   Genes: Cre09.g398289.t1.1

134. phospholipid: diacylglycerol acyltransferase (18:1(11Z)) (PLDAGAT16018111Z18111Z3)
   1-(9Z)-octadecenoyl,2-(11Z)-octadecenoyl-sn-glycerol 3-phosphate + 1,2-Diacyl-sn-glycerol (1-hexadecanoyl,2-(11Z)-octadecenoyl, 16:0/18:1(11Z)) -> 1-octadec-9-enoyl-sn-glycerol 3-phosphate + Triacylglycerol (16:0/18:1(11Z)/18:1(11Z))  (cytosol)
   Genes: Cre02.g106400.t1.1

135. 1-octadec-9-enoyl-sn-glycerol 3-phosphateO-acyltransferase ((9Z)-C18:1) (CoA substrate) (AGPATCOA1819Z1819Z)
   1-octadec-9-enoyl-sn-glycerol 3-phosphate + (9Z)-octadecenoyl-coa -> CoA + 1,2-di-(9Z)-octadecenoyl-sn-glycerol 3-phosphate  (cytosol)
   Genes: Cre09.g398289.t1.1

136. phosphatidate phosphatase (18:1(9Z)/18:1(9Z)) (PAPA1819Z1819Z)
   1,2-di-(9Z)-octadecenoyl-sn-glycerol 3-phosphate + H2O -> 1,2-Diacyl-sn-glycerol (1,2-di-(9Z)-octadecenoyl, 18:1(9Z)/18:1(9Z)) + Phosphate  (cytosol)

137. acyl-CoA: diacylglycerol acyltransferase (16:0) (ACOADAGAT1819Z1819Z160)
   1,2-Diacyl-sn-glycerol (1,2-di-(9Z)-octadecenoyl, 18:1(9Z)/18:1(9Z)) + Palmitoyl-CoA (n-C16:0CoA) -> Triacylglycerol (18:1(9Z)/18:1(9Z)/16:0) + CoA  (cytosol)
   Genes: Cre01.g045903.t1.1 or Cre12.g557750.t1.1 or Cre03.g205050.t1.2 or Cre09.g386912.t1.1 or Cre06.g299050.t1.2 or Cre02.g079050.t1.1

138. triacylglycerol acylhydrolase (18:1(9Z)/18:1(9Z)/16:0) (TAGAH1819Z1819Z160)
   Triacylglycerol (18:1(9Z)/18:1(9Z)/16:0) + H2O -> 1,2-Diacyl-sn-glycerol (1,2-di-(9Z)-octadecenoyl, 18:1(9Z)/18:1(9Z)) + Hexadecanoate (n-C16:0) + H+  (cytosol)
   Genes: Cre01.g002400.t1.1 or Cre03.g144524.t1.1 or Cre14.g611552.t1.1 or Cre14.g615550.t1.1 or Cre09.g391986.t1.1 or Cre03.g193500.t1.2 or Cre05.g234801.t1.1 or Cre06.g275150.t1.2 or Cre07.g325150.t1.1 or Cre12.g541352.t1.1 or Cre12.g541352.t2.1 or Cre12.g498750.t1.1 or Cre17.g698600.t1.1 or Cre17.g699100.t1.1 or Cre07.g322900.t1.1

139. acyl-CoA: diacylglycerol acyltransferase (18:0) (ACOADAGAT1819Z1819Z180)
   1,2-Diacyl-sn-glycerol (1,2-di-(9Z)-octadecenoyl, 18:1(9Z)/18:1(9Z)) + octadecanoyl-coa -> Triacylglycerol (18:1(9Z)/18:1(9Z)/18:0) + CoA  (cytosol)
   Genes: Cre01.g045903.t1.1 or Cre12.g557750.t1.1 or Cre03.g205050.t1.2 or Cre09.g386912.t1.1 or Cre06.g299050.t1.2 or Cre02.g079050.t1.1

140. triacylglycerol acylhydrolase (18:1(9Z)/18:1(9Z)/18:0) (TAGAH1819Z1819Z180)
   Triacylglycerol (18:1(9Z)/18:1(9Z)/18:0) + H2O -> 1,2-Diacyl-sn-glycerol (1,2-di-(9Z)-octadecenoyl, 18:1(9Z)/18:1(9Z)) + octadecanoate (n-C18:0) + H+  (cytosol)
   Genes: Cre01.g002400.t1.1 or Cre03.g144524.t1.1 or Cre14.g611552.t1.1 or Cre14.g615550.t1.1 or Cre09.g391986.t1.1 or Cre03.g193500.t1.2 or Cre05.g234801.t1.1 or Cre06.g275150.t1.2 or Cre07.g325150.t1.1 or Cre12.g541352.t1.1 or Cre12.g541352.t2.1 or Cre12.g498750.t1.1 or Cre17.g698600.t1.1 or Cre17.g699100.t1.1 or Cre07.g322900.t1.1

141. acyl-CoA: diacylglycerol acyltransferase (18:1(11Z)) (ACOADAGAT1819Z1819Z18111Z)
   1,2-Diacyl-sn-glycerol (1,2-di-(9Z)-octadecenoyl, 18:1(9Z)/18:1(9Z)) + (11Z)-octadecenoyl-coa -> Triacylglycerol (18:1(9Z)/18:1(9Z)/18:1(11Z)) + CoA  (cytosol)
   Genes: Cre01.g045903.t1.1 or Cre12.g557750.t1.1 or Cre03.g205050.t1.2 or Cre09.g386912.t1.1 or Cre06.g299050.t1.2 or Cre02.g079050.t1.1

142. triacylglycerol acylhydrolase (18:1(9Z)/18:1(9Z)/18:1(11Z)) (TAGAH1819Z1819Z18111Z)
   Triacylglycerol (18:1(9Z)/18:1(9Z)/18:1(11Z)) + H2O -> 1,2-Diacyl-sn-glycerol (1,2-di-(9Z)-octadecenoyl, 18:1(9Z)/18:1(9Z)) + octadecenoate (18:1(11Z)) + H+  (cytosol)
   Genes: Cre01.g002400.t1.1 or Cre03.g144524.t1.1 or Cre14.g611552.t1.1 or Cre14.g615550.t1.1 or Cre09.g391986.t1.1 or Cre03.g193500.t1.2 or Cre05.g234801.t1.1 or Cre06.g275150.t1.2 or Cre07.g325150.t1.1 or Cre12.g541352.t1.1 or Cre12.g541352.t2.1 or Cre12.g498750.t1.1 or Cre17.g698600.t1.1 or Cre17.g699100.t1.1 or Cre07.g322900.t1.1

143. acyl-CoA: diacylglycerol acyltransferase (18:1(9Z)) (ACOADAGAT1819Z1819Z1819Z)
   1,2-Diacyl-sn-glycerol (1,2-di-(9Z)-octadecenoyl, 18:1(9Z)/18:1(9Z)) + (9Z)-octadecenoyl-coa -> Triacylglycerol (18:1(9Z)/18:1(9Z)/18:1(9Z)) + CoA  (cytosol)
   Genes: Cre01.g045903.t1.1 or Cre12.g557750.t1.1 or Cre03.g205050.t1.2 or Cre09.g386912.t1.1 or Cre06.g299050.t1.2 or Cre02.g079050.t1.1

144. triacylglycerol acylhydrolase (18:1(9Z)/18:1(9Z)/18:1(9Z)) (TAGAH1819Z1819Z1819Z)
   Triacylglycerol (18:1(9Z)/18:1(9Z)/18:1(9Z)) + H2O -> 1,2-Diacyl-sn-glycerol (1,2-di-(9Z)-octadecenoyl, 18:1(9Z)/18:1(9Z)) + octadecenoate (18:1(9Z)) + H+  (cytosol)
   Genes: Cre01.g002400.t1.1 or Cre03.g144524.t1.1 or Cre14.g611552.t1.1 or Cre14.g615550.t1.1 or Cre09.g391986.t1.1 or Cre03.g193500.t1.2 or Cre05.g234801.t1.1 or Cre06.g275150.t1.2 or Cre07.g325150.t1.1 or Cre12.g541352.t1.1 or Cre12.g541352.t2.1 or Cre12.g498750.t1.1 or Cre17.g698600.t1.1 or Cre17.g699100.t1.1 or Cre07.g322900.t1.1

145. acyl-CoA: diacylglycerol acyltransferase (18:3(5Z,9Z,12Z)) (ACOADAGAT1819Z1819Z1835Z9Z12Z)
   1,2-Diacyl-sn-glycerol (1,2-di-(9Z)-octadecenoyl, 18:1(9Z)/18:1(9Z)) + pinolenyl-coa -> Triacylglycerol (18:1(9Z)/18:1(9Z)/18:3(5Z,9Z,12Z)) + CoA  (cytosol)
   Genes: Cre01.g045903.t1.1 or Cre12.g557750.t1.1 or Cre03.g205050.t1.2 or Cre09.g386912.t1.1 or Cre06.g299050.t1.2 or Cre02.g079050.t1.1

146. triacylglycerol acylhydrolase (18:1(9Z)/18:1(9Z)/18:3(5Z,9Z,12Z)) (TAGAH1819Z1819Z1835Z9Z12Z)
   Triacylglycerol (18:1(9Z)/18:1(9Z)/18:3(5Z,9Z,12Z)) + H2O -> 1,2-Diacyl-sn-glycerol (1,2-di-(9Z)-octadecenoyl, 18:1(9Z)/18:1(9Z)) + pinolenic acid (18:3(5Z,9Z,12Z)) + H+  (cytosol)
   Genes: Cre01.g002400.t1.1 or Cre03.g144524.t1.1 or Cre14.g611552.t1.1 or Cre14.g615550.t1.1 or Cre09.g391986.t1.1 or Cre03.g193500.t1.2 or Cre05.g234801.t1.1 or Cre06.g275150.t1.2 or Cre07.g325150.t1.1 or Cre12.g541352.t1.1 or Cre12.g541352.t2.1 or Cre12.g498750.t1.1 or Cre17.g698600.t1.1 or Cre17.g699100.t1.1 or Cre07.g322900.t1.1

147. acyl-CoA: diacylglycerol acyltransferase (18:4(5Z,9Z,12Z,15Z)) (ACOADAGAT1819Z1819Z1845Z9Z12Z15Z)
   1,2-Diacyl-sn-glycerol (1,2-di-(9Z)-octadecenoyl, 18:1(9Z)/18:1(9Z)) + coniferonyl-coa -> Triacylglycerol (18:1(9Z)/18:1(9Z)/18:4(5Z,9Z,12Z,15Z)) + CoA  (cytosol)
   Genes: Cre01.g045903.t1.1 or Cre12.g557750.t1.1 or Cre03.g205050.t1.2 or Cre09.g386912.t1.1 or Cre06.g299050.t1.2 or Cre02.g079050.t1.1

148. triacylglycerol acylhydrolase (18:1(9Z)/18:1(9Z)/18:4(5Z,9Z,12Z,15Z)) (TAGAH1819Z1819Z1845Z9Z12Z15Z)
   Triacylglycerol (18:1(9Z)/18:1(9Z)/18:4(5Z,9Z,12Z,15Z)) + H2O -> 1,2-Diacyl-sn-glycerol (1,2-di-(9Z)-octadecenoyl, 18:1(9Z)/18:1(9Z)) + coniferonic acid (18:4(5Z,9Z,12Z,15Z))  (cytosol)
   Genes: Cre01.g002400.t1.1 or Cre03.g144524.t1.1 or Cre14.g611552.t1.1 or Cre14.g615550.t1.1 or Cre09.g391986.t1.1 or Cre03.g193500.t1.2 or Cre05.g234801.t1.1 or Cre06.g275150.t1.2 or Cre07.g325150.t1.1 or Cre12.g541352.t1.1 or Cre12.g541352.t2.1 or Cre12.g498750.t1.1 or Cre17.g698600.t1.1 or Cre17.g699100.t1.1 or Cre07.g322900.t1.1

149. betaine lipid synthase (3-amino-3-carboxypropyltransferase) (18:1(9Z)/18:1(9Z)) (ACPT1819Z1819Z)
   1,2-Diacyl-sn-glycerol (1,2-di-(9Z)-octadecenoyl, 18:1(9Z)/18:1(9Z)) + S-Adenosyl-L-methionine -> diacylglycerolhomoserine (18:1(9Z)/18:1(9Z)) + 5-Methylthioadenosine + H+  (cytosol)
   Genes: Cre07.g324200.t1.2

150. betaine lipid synthase (trimethylase) (18:1(9Z)/18:1(9Z)) (TM1819Z1819Z)
   diacylglycerolhomoserine (18:1(9Z)/18:1(9Z)) + 3 S-Adenosyl-L-methionine -> diacylglyceryl-N,N,N-trimethylhomoserine (18:1(9Z)/18:1(9Z)) + 3 S-Adenosyl-L-homocysteine + 3 H+  (cytosol)
   Genes: Cre07.g324200.t1.2

151. oleate desaturase (18:1(9Z)/18:2(9Z,12Z)) (DGTS) (DGTSDS1819Z1829Z12Z)
   diacylglyceryl-N,N,N-trimethylhomoserine (18:1(9Z)/18:1(9Z)) + O2 + 2 NADH -> diacylglyceryl-N,N,N-trimethylhomoserine (18:1(9Z)/18:2(9Z,12Z)) + 2 H2O + 2 NAD+  (cytosol)
   Genes: Cre13.g590500.t1.1 or Cre17.g711150.t1.2 or Cre06.g288650.t1.2

152. delta5 desaturase (18:1(9Z)/18:3(5Z,9Z,12Z)) (DGTS) (DGTSD5DS1819Z1835Z9Z12Z)
   diacylglyceryl-N,N,N-trimethylhomoserine (18:1(9Z)/18:2(9Z,12Z)) + O2 + 2 NADH -> diacylglyceryl-N,N,N-trimethylhomoserine (18:1(9Z)/18:3(5Z,9Z,12Z)) + 2 H2O + 2 NAD+  (cytosol)
   Genes: Cre10.g453600.t1.2 or Cre10.g453600.t2.1 or Cre13.g590500.t1.1 or Cre17.g711150.t1.2 or Cre06.g288650.t1.2

153. linoleate desaturase (18:1(9Z)/18:4(5Z,9Z,12Z,15Z)) (DGTS) (DGTSDS1819Z1845Z9Z12Z15Z)
   diacylglyceryl-N,N,N-trimethylhomoserine (18:1(9Z)/18:3(5Z,9Z,12Z)) + O2 + 2 NADH -> diacylglyceryl-N,N,N-trimethylhomoserine (18:1(9Z)/18:4(5Z,9Z,12Z,15Z)) + 2 H2O + 2 NAD+  (cytosol)
   Genes: Cre01.g037600.t1.1 or Cre01.g037650.t1.2 or Cre01.g037700.t1.2 or Cre13.g590500.t1.1 or Cre17.g711150.t1.2 or Cre06.g288650.t1.2

154. linoleate desaturase (18:2(9Z,12Z)/18:4(5Z,9Z,12Z,15Z)) (DGTSDS1829Z12Z1845Z9Z12Z15Z1)
   diacylglyceryl-N,N,N-trimethylhomoserine (18:1(9Z)/18:4(5Z,9Z,12Z,15Z)) + O2 + 2 NADH -> diacylglyceryl-N,N,N-trimethylhomoserine (18:2(9Z,12Z)/18:4(5Z,9Z,12Z,15Z)) + 2 H2O + 2 NAD+  (cytosol)
   Genes: Cre01.g037600.t1.1 or Cre01.g037650.t1.2 or Cre01.g037700.t1.2 or Cre13.g590500.t1.1 or Cre17.g711150.t1.2 or Cre06.g288650.t1.2

155. linoleate desaturase (18:3(9Z,12Z,15Z)/18:4(5Z,9Z,12Z,15Z)) (DGTSDS1839Z12Z15Z1845Z9Z12Z15Z1)
   diacylglyceryl-N,N,N-trimethylhomoserine (18:2(9Z,12Z)/18:4(5Z,9Z,12Z,15Z)) + O2 + 2 NADH -> diacylglyceryl-N,N,N-trimethylhomoserine (18:3(9Z,12Z,15Z)/18:4(5Z,9Z,12Z,15Z)) + 2 H2O + 2 NAD+  (cytosol)
   Genes: Cre01.g037600.t1.1 or Cre01.g037650.t1.2 or Cre01.g037700.t1.2 or Cre13.g590500.t1.1 or Cre17.g711150.t1.2 or Cre06.g288650.t1.2

156. oleate desaturase (18:2(9Z,12Z)/18:3(5Z,9Z,12Z)) (DGTS) (DGTSDS1829Z12Z1835Z9Z12Z)
   diacylglyceryl-N,N,N-trimethylhomoserine (18:1(9Z)/18:3(5Z,9Z,12Z)) + O2 + 2 NADH -> diacylglyceryl-N,N,N-trimethylhomoserine (18:2(9Z,12Z)/18:3(5Z,9Z,12Z)) + 2 H2O + 2 NAD+  (cytosol)
   Genes: Cre13.g590500.t1.1 or Cre17.g711150.t1.2 or Cre06.g288650.t1.2

157. oleate desaturase (18:2(9Z,12Z)/18:4(5Z,9Z,12Z,15Z)) (DGTSDS1829Z12Z1845Z9Z12Z15Z2)
   diacylglyceryl-N,N,N-trimethylhomoserine (18:2(9Z,12Z)/18:3(5Z,9Z,12Z)) + O2 + 2 NADH -> diacylglyceryl-N,N,N-trimethylhomoserine (18:2(9Z,12Z)/18:4(5Z,9Z,12Z,15Z)) + 2 H2O + 2 NAD+  (cytosol)
   Genes: Cre13.g590500.t1.1 or Cre17.g711150.t1.2 or Cre06.g288650.t1.2

158. linoleate desaturase (18:3(9Z,12Z,15Z)/18:3(5Z,9Z,12Z)) (DGTSDS1839Z12Z15Z1835Z9Z12Z)
   diacylglyceryl-N,N,N-trimethylhomoserine (18:2(9Z,12Z)/18:3(5Z,9Z,12Z)) + O2 + 2 NADH -> diacylglyceryl-N,N,N-trimethylhomoserine (18:3(9Z,12Z,15Z)/18:3(5Z,9Z,12Z)) + 2 H2O + 2 NAD+  (cytosol)
   Genes: Cre01.g037600.t1.1 or Cre01.g037650.t1.2 or Cre01.g037700.t1.2 or Cre13.g590500.t1.1 or Cre17.g711150.t1.2 or Cre06.g288650.t1.2

159. linoleate desaturase (18:3(9Z,12Z,15Z)/18:4(5Z,9Z,12Z,15Z)) (DGTSDS1839Z12Z15Z1845Z9Z12Z15Z2)
   diacylglyceryl-N,N,N-trimethylhomoserine (18:3(9Z,12Z,15Z)/18:3(5Z,9Z,12Z)) + O2 + 2 NADH -> diacylglyceryl-N,N,N-trimethylhomoserine (18:3(9Z,12Z,15Z)/18:4(5Z,9Z,12Z,15Z)) + 2 H2O + 2 NAD+  (cytosol)
   Genes: Cre01.g037600.t1.1 or Cre01.g037650.t1.2 or Cre01.g037700.t1.2 or Cre13.g590500.t1.1 or Cre17.g711150.t1.2 or Cre06.g288650.t1.2

160. oleate desaturase (18:2(9Z,12Z)/18:2(9Z,12Z)) (DGTSDS1829Z12Z1829Z12Z2)
   diacylglyceryl-N,N,N-trimethylhomoserine (18:1(9Z)/18:2(9Z,12Z)) + O2 + 2 NADH -> diacylglyceryl-N,N,N-trimethylhomoserine (18:2(9Z,12Z)/18:2(9Z,12Z)) + 2 H2O + 2 NAD+  (cytosol)
   Genes: Cre13.g590500.t1.1 or Cre17.g711150.t1.2 or Cre06.g288650.t1.2

161. delta5 desaturase (18:2(9Z,12Z)/18:3(5Z,9Z,12Z)) (DGTSD5DS1829Z12Z1835Z9Z12Z)
   diacylglyceryl-N,N,N-trimethylhomoserine (18:2(9Z,12Z)/18:2(9Z,12Z)) + O2 + 2 NADH -> diacylglyceryl-N,N,N-trimethylhomoserine (18:2(9Z,12Z)/18:3(5Z,9Z,12Z)) + 2 H2O + 2 NAD+  (cytosol)
   Genes: Cre10.g453600.t1.2 or Cre10.g453600.t2.1 or Cre13.g590500.t1.1 or Cre17.g711150.t1.2 or Cre06.g288650.t1.2

162. oleate desaturase (18:2(9Z,12Z)/18:1(9Z)) (DGTSDS1829Z12Z1819Z)
   diacylglyceryl-N,N,N-trimethylhomoserine (18:1(9Z)/18:1(9Z)) + O2 + 2 NADH -> diacylglyceryl-N,N,N-trimethylhomoserine (18:2(9Z,12Z)/18:1(9Z)) + 2 H2O + 2 NAD+  (cytosol)
   Genes: Cre13.g590500.t1.1 or Cre17.g711150.t1.2 or Cre06.g288650.t1.2

163. oleate desaturase (18:2(9Z,12Z)/18:2(9Z,12Z)) (DGTSDS1829Z12Z1829Z12Z1)
   diacylglyceryl-N,N,N-trimethylhomoserine (18:2(9Z,12Z)/18:1(9Z)) + O2 + 2 NADH -> diacylglyceryl-N,N,N-trimethylhomoserine (18:2(9Z,12Z)/18:2(9Z,12Z)) + 2 H2O + 2 NAD+  (cytosol)
   Genes: Cre13.g590500.t1.1 or Cre17.g711150.t1.2 or Cre06.g288650.t1.2

164. linoleate desaturase (18:3(9Z,12Z,15Z)/18:1(9Z)) (DGTSDS1839Z12Z15Z1819Z)
   diacylglyceryl-N,N,N-trimethylhomoserine (18:2(9Z,12Z)/18:1(9Z)) + O2 + 2 NADH -> diacylglyceryl-N,N,N-trimethylhomoserine (18:3(9Z,12Z,15Z)/18:1(9Z)) + 2 H2O + 2 NAD+  (cytosol)
   Genes: Cre01.g037600.t1.1 or Cre01.g037650.t1.2 or Cre01.g037700.t1.2 or Cre13.g590500.t1.1 or Cre17.g711150.t1.2 or Cre06.g288650.t1.2

165. 1,2-diacyl-sn-glycerol acylhydrolase (18:1(9Z)/18:1(9Z)) (DAGAH1819Z1819Z)
   1,2-Diacyl-sn-glycerol (1,2-di-(9Z)-octadecenoyl, 18:1(9Z)/18:1(9Z)) + H2O -> 1-monoacylglycerol (18:1(9Z)) + octadecenoate (18:1(9Z)) + H+  (cytosol)
   Genes: Cre01.g002400.t1.1 or Cre03.g144524.t1.1 or Cre14.g611552.t1.1 or Cre14.g615550.t1.1 or Cre09.g391986.t1.1 or Cre03.g193500.t1.2 or Cre05.g234801.t1.1 or Cre06.g275150.t1.2 or Cre07.g325150.t1.1 or Cre12.g541352.t1.1 or Cre12.g541352.t2.1 or Cre12.g498750.t1.1 or Cre17.g698600.t1.1 or Cre17.g699100.t1.1 or Cre07.g322900.t1.1

166. diacylglycerol kinase (18:1(9Z)/18:1(9Z)) (DAGK1819Z1819Z)
   ATP + 1,2-Diacyl-sn-glycerol (1,2-di-(9Z)-octadecenoyl, 18:1(9Z)/18:1(9Z)) -> ADP + 1,2-di-(9Z)-octadecenoyl-sn-glycerol 3-phosphate + H+  (cytosol)
   Genes: Cre07.g312400.t1.1 or Cre07.g325550.t1.1

167. phospholipid: diacylglycerol acyltransferase (18:1(9Z)) (PLDAGAT16018111Z1819Z4)
   1,2-di-(9Z)-octadecenoyl-sn-glycerol 3-phosphate + 1,2-Diacyl-sn-glycerol (1-hexadecanoyl,2-(11Z)-octadecenoyl, 16:0/18:1(11Z)) -> 1-octadec-9-enoyl-sn-glycerol 3-phosphate + Triacylglycerol (16:0/18:1(11Z)/18:1(9Z))  (cytosol)
   Genes: Cre02.g106400.t1.1

168. phospholipid: diacylglycerol acyltransferase (18:1(9Z)) (PLDAGAT1601819Z1819Z4)
   1,2-di-(9Z)-octadecenoyl-sn-glycerol 3-phosphate + 1,2-Diacyl-sn-glycerol (1-hexadecanoyl,2-(9Z)-octadecenoyl, 16:0/18:1(9Z)) -> 1-octadec-9-enoyl-sn-glycerol 3-phosphate + Triacylglycerol (16:0/18:1(9Z)/18:1(9Z))  (cytosol)
   Genes: Cre02.g106400.t1.1

169. phospholipid: diacylglycerol acyltransferase (18:1(9Z)) (PLDAGAT1801819Z1819Z4)
   1,2-di-(9Z)-octadecenoyl-sn-glycerol 3-phosphate + 1,2-Diacyl-sn-glycerol (1-octadecanoyl,2-(9Z)-octadecenoyl, 18:0/18:1(9Z)) -> 1-octadec-9-enoyl-sn-glycerol 3-phosphate + Triacylglycerol (18:0/18:1(9Z)/18:1(9Z))  (cytosol)
   Genes: Cre02.g106400.t1.1

170. phospholipid: diacylglycerol acyltransferase (18:1(9Z)) (PLDAGAT18111Z18111Z1819Z4)
   1,2-di-(9Z)-octadecenoyl-sn-glycerol 3-phosphate + 1,2-Diacyl-sn-glycerol (1,2-di-(11Z)-octadecenoyl, 18:1(11Z)/18:1(11Z)) -> 1-octadec-9-enoyl-sn-glycerol 3-phosphate + Triacylglycerol (18:1(11Z)/18:1(11Z)/18:1(9Z))  (cytosol)
   Genes: Cre02.g106400.t1.1

171. phospholipid: diacylglycerol acyltransferase (18:1(9Z)) (PLDAGAT18111Z1819Z1819Z4)
   1,2-di-(9Z)-octadecenoyl-sn-glycerol 3-phosphate + 1,2-Diacyl-sn-glycerol (1-(11Z)-octadecenoyl,2-(9Z)-octadecenoyl, 18:1(11Z)/18:1(9Z)) -> 1-octadec-9-enoyl-sn-glycerol 3-phosphate + Triacylglycerol (18:1(11Z)/18:1(9Z)/18:1(9Z))  (cytosol)
   Genes: Cre02.g106400.t1.1

172. phospholipid: diacylglycerol acyltransferase (18:1(9Z)) (PLDAGAT1819Z18111Z1819Z4)
   1,2-di-(9Z)-octadecenoyl-sn-glycerol 3-phosphate + 1,2-Diacyl-sn-glycerol (1-(9Z)-octadecenoyl,2-(11Z)-octadecenoyl, 18:1(9Z)/18:1(11Z)) -> 1-octadec-9-enoyl-sn-glycerol 3-phosphate + Triacylglycerol (18:1(9Z)/18:1(11Z)/18:1(9Z))  (cytosol)
   Genes: Cre02.g106400.t1.1